EMBL GEMs Mageeibacillus indolicus UPII9 5: Oxidative Phosphorylation
Organism: Mageeibacillus indolicus UPII9 5
3 reactions and 2 genes.
The model file names no subsystems; reactions are grouped by the subsystem or pathway that their identifiers have in BiGG, VMH, KEGG or MetaCyc, so a group may be only a fragment of its pathway.

1. Calcium transport via ABC system (CA2abc), EC 3.6.3.8
   ATP [cytosol] + H2O [cytosol] + Calcium [extracellular space] => ADP [cytosol] + Calcium [cytosol] + H+ [cytosol] + Phosphate [cytosol]
   Genes: WP_012993833.1

2. Glucose dehydrogenase (ubiquinone-8 as acceptor) (periplasm) (GLCDpp)
   Ubiquinone-8 [cytosol] + D-Glucose [periplasm] + H2O [periplasm] => Ubiquinol-8 [cytosol] + D-Gluconate [periplasm] + H+ [periplasm]

3. Thioredoxin reductase (NADPH) (TRDR), EC 1.8.1.9
   H+ + NADPH + Oxidized thioredoxin => NADP+ + Reduced thioredoxin  (cytosol)
   Genes: WP_012992992.1